One subsystem of AGORA2 Bacillus cereus FRI 35, a genome-scale metabolic model of Bacillus cereus FRI 35, version 2.01: 21 reactions and 22 genes.

- 2 ATP + L-glutamine + H2O + Bicarbonate -> 2 ADP + Carbamoyl phosphate + L-glutamate + 2 H+ + phosphate in the cytosol. Carbamoyl-Phosphate Synthase (Glutamine-Hydrolysing) (EC 6.3.5.5), encoded by 1217984.3.3186_4.peg or 1217984.3.3187_1.peg.
- L-aspartate + Carbamoyl phosphate -> N-Carbamoyl-L-aspartate + H+ + phosphate in the cytosol. aspartate carbamoyltransferase (EC 2.1.3.2), encoded by 1217984.3.3184_5.peg.
- (S)-dihydroorotate + H2O <-> N-Carbamoyl-L-aspartate + H+ in the cytosol. Dihydroorotase (EC 3.5.2.3), encoded by 1217984.3.3185_6.peg.
- ATP + L-glutamine + H2O + UTP -> ADP + CTP + L-glutamate + 2 H+ + phosphate in the cytosol. CTP Synthase (Glutamine) (EC 6.3.4.2), encoded by 1217984.3.1750_19.peg.
- Orotate + 5-Phospho-alpha-D-ribose 1-diphosphate -> Orotidine 5-phosphate + Diphosphate in the cytosol. Orotidine-5-phosphate pyrophosphate phosphoribosyltransferase (EC 2.4.2.10), encoded by 1217984.3.3191_13.peg.
- H+ + Orotidine 5-phosphate -> CO2 + UMP in the cytosol. Orotidine-5-Phosphate Decarboxylase (EC 4.1.1.23), encoded by 1217984.3.3190_14.peg.
- ATP + Uridine -> ADP + H+ + UMP in the cytosol. Uridine Kinase (ATP:Uridine) (EC 2.7.1.213, 2.7.1.48), encoded by BCK_RS13930 or (WP_000537087.1 or BCK_RS20190 or BCK_RS20480 or WP_000523912.1 or WP_000106116.1).
- Cytidine + dCTP -> CMP + dCDP + H+ in the cytosol. cytidine kinase (dCTP:Cytidine) (EC 2.7.1.48), encoded by BCK_RS13930.
- Cytidine + dUTP -> CMP + dUDP + H+ in the cytosol. cytidine kinase (dUTP:Cytidine) (EC 2.7.1.48), encoded by BCK_RS13930.
- Cytidine + dATP -> CMP + dADP + H+ in the cytosol. cytidine kinase (dATP:Cytidine) (EC 2.7.1.48), encoded by BCK_RS13930.
- Cytidine + dGTP -> CMP + dGDP + H+ in the cytosol. cytidine kinase (dGTP:Cytidine) (EC 2.7.1.48), encoded by BCK_RS13930.
- Cytidine + dTTP -> CMP + dTDP + H+ in the cytosol. cytidine kinase (dTTP:Cytidine) (EC 2.7.1.48), encoded by BCK_RS13930.
- GTP + Uridine -> GDP + H+ + UMP in the cytosol. uridine kinase (GTP:Uridine) (EC 2.7.1.48), encoded by BCK_RS13930 or (WP_000106116.1 or WP_000523912.1 or BCK_RS20480 or BCK_RS20190 or WP_000537087.1).
- ITP(3-) + Uridine -> H+ + IDP(3-) + UMP in the cytosol. uridine kinase (ITP:Uridine) (EC 2.7.1.48), encoded by BCK_RS13930 or (BCK_RS20480 or WP_000537087.1 or BCK_RS20190 or WP_000523912.1 or WP_000106116.1).
- Uridine + UTP -> H+ + UDP + UMP in the cytosol. uridine kinase (UTP:Uridine) (EC 2.7.1.48), encoded by BCK_RS13930.
- dCTP + Uridine -> dCDP + H+ + UMP in the cytosol. uridine kinase (dCTP:Uridine) (EC 2.7.1.48), encoded by BCK_RS13930.
- dUTP + Uridine -> dUDP + H+ + UMP in the cytosol. uridine kinase (dUTP:Uridine) (EC 2.7.1.48), encoded by BCK_RS13930.
- dATP + Uridine -> dADP + H+ + UMP in the cytosol. uridine kinase (dATP:Uridine) (EC 2.7.1.48), encoded by BCK_RS13930.
- dGTP + Uridine -> dGDP + H+ + UMP in the cytosol. uridine kinase (dGTP:Uridine) (EC 2.7.1.48), encoded by BCK_RS13930.
- dTTP + Uridine -> dTDP + H+ + UMP in the cytosol. uridine kinase (dTTP:Uridine) (EC 2.7.1.48), encoded by BCK_RS13930.
- alpha-D-Ribose 5-phosphate + uracil <-> H2O + Pseudouridine 5-phosphate in the cytosol. yUMP synthetase (EC 4.2.1.70), encoded by ((BCK_RS16870 or WP_000399343.1) and (BCK_RS13135 or BCK_RS05895 or BCK_RS07555)) or (unknown gene and BCK_RS16445 and unknown gene and (WP_000440555.1 or BCK_RS01000) and unknown gene and BCK_RS12290).

Genes: 1217984.3.3184_5.peg, 1217984.3.3186_4.peg, 1217984.3.3187_1.peg, 1217984.3.1750_19.peg, 1217984.3.3185_6.peg, 1217984.3.3190_14.peg, 1217984.3.3191_13.peg, BCK_RS13930, WP_000537087.1, BCK_RS20190, BCK_RS20480, WP_000523912.1, WP_000106116.1, BCK_RS16870, WP_000399343.1, BCK_RS13135, BCK_RS05895, BCK_RS07555, BCK_RS16445, WP_000440555.1, BCK_RS01000, BCK_RS12290

Subsystem: Pyrimidine synthesis